One subsystem of AGORA2 Streptococcus pneumoniae GA54644, a genome-scale metabolic model of Streptococcus pneumoniae GA54644, version 2.01: 18 reactions and 16 genes.

1. 2-dehydro-3-deoxy-D-gluconate-6-phosphate, EC 4.1.2.14
   2-Dehydro-3-deoxy-D-gluconate 6-phosphate <-> Glyceraldehyde 3-phosphate + Pyruvate  (cytosol)
   Genes: 760859.3.306_1.peg
   MetaNetX MNXR55318

2. 2-Deoxy-D-ribose-5-phosphate acetaldehyde-lyase, EC 4.1.2.4
   2-deoxy-D-ribose 5-phosphate(2-) <-> Acetaldehyde + Glyceraldehyde 3-phosphate  (cytosol)
   Genes: SPAR118_RS07355
   MetaNetX MNXR50871

3. Transketolase, EC 2.2.1.1
   alpha-D-Ribose 5-phosphate + D-xylulose 5-phosphate(2-) <-> Glyceraldehyde 3-phosphate + Sedoheptulose 7-phosphate  (cytosol)
   Genes: 760859.3.2011_42.peg or 760859.3.2114_43.peg or 760859.3.2115_44.peg
   MetaNetX MNXR104868

4. Transketolase, EC 2.2.1.1
   D-Erythrose 4-phosphate + D-xylulose 5-phosphate(2-) <-> D-Fructose 6-phosphate + Glyceraldehyde 3-phosphate  (cytosol)
   Genes: 760859.3.2011_42.peg or 760859.3.2114_43.peg or 760859.3.2115_44.peg
   KEGG R01830; MetaNetX MNXR104869

5. ATPSedoheptulose 7-phosphate 1-phosphotransferase, EC 2.7.1.11
   ATP + Sedoheptulose 7-phosphate -> ADP + proton + Sedoheptulose 1,7-bisphosphate  (cytosol)
   Genes: SPAR118_RS07635
   MetaNetX MNXR4174

6. Sedoheptulose 1,7-bisphosphate D-glyceraldehyde-3-phosphate-lyase, EC 4.1.2.13
   Sedoheptulose 1,7-bisphosphate <-> Dihydroxyacetone phosphate + D-Erythrose 4-phosphate  (cytosol)
   Genes: SPAR118_RS06280
   MetaNetX MNXR2186

7. beta-D-Glucose-6-phosphateNADP+ 1-oxoreductase, EC 1.1.1.49
   beta-D-glucose 6-phosphate + Nicotinamide adenine dinucleotide phosphate <-> 6-phospho-D-glucono-1,5-lactone + proton + Nicotinamide adenine dinucleotide phosphate - reduced  (cytosol)
   Genes: 760859.3.1223_46.peg
   MetaNetX MNXR2456

8. 6-Phosphogluconolactonase, EC 3.1.1.31
   6-phospho-D-glucono-1,5-lactone + Water -> 6-Phospho-D-gluconate + proton  (cytosol)
   Genes: 760859.3.1456_32.peg
   Rhea 12559; KEGG R02035; MetaNetX MNXR102539

9. Phosphogluconate Dehydrogenase, EC 1.1.1.351, 1.1.1.44
   6-Phospho-D-gluconate + Nicotinamide adenine dinucleotide phosphate -> Carbon dioxide + Nicotinamide adenine dinucleotide phosphate - reduced + D-ribulose 5-phosphate(2-)  (cytosol)
   Genes: 760859.3.362_18.peg
   Rhea 10119; KEGG R01528; MetaNetX MNXR100389

10. Ribulose 5-Phosphate 3-Epimerase, EC 5.1.3.1
   D-ribulose 5-phosphate(2-) <-> D-xylulose 5-phosphate(2-)  (cytosol)
   Genes: SPAR118_RS12880
   KEGG R01529; MetaNetX MNXR104083

11. Ribose-5-Phosphate Isomerase, EC 5.3.1.6
   alpha-D-Ribose 5-phosphate <-> D-ribulose 5-phosphate(2-)  (cytosol)
   Genes: SPAR118_RS07290
   MetaNetX MNXR104084

12. glucose 6-phosphate dehydrogenase
   D-Glucose 6-phosphate + Nicotinamide adenine dinucleotide phosphate -> 6-phospho-D-glucono-1,5-lactone + proton + Nicotinamide adenine dinucleotide phosphate - reduced  (cytosol)
   Genes: 760859.3.1223_46.peg

13. Phosphopentomutase, EC 5.4.2.-, 5.4.2.2, 5.4.2.7
   alpha-D-Ribose 1-phosphate <-> alpha-D-Ribose 5-phosphate  (cytosol)
   Genes: SPAR118_RS07295
   MetaNetX MNXR103115

14. Phosphoribosylpyrophosphate Synthetase, EC 2.7.6.1
   ATP + alpha-D-Ribose 5-phosphate <-> AMP + proton + 5-Phospho-alpha-D-ribose 1-diphosphate  (cytosol)
   Genes: SPAR118_RS08690 or SPAR118_RS03675
   MetaNetX MNXR103215

15. L-ribulokinase (L-ribulose), EC 2.7.1.16
   ATP + L-Ribulose -> ADP + proton + L-Ribulose 5-phosphate  (cytosol)
   MetaNetX MNXR5448

16. Xylitol Dehydrogenase (D-Xyulose-Forming), EC 1.1.1.9
   Nicotinamide adenine dinucleotide + xylitol <-> proton + Nicotinamide adenine dinucleotide - reduced + D-xylulose  (cytosol)
   Genes: SPAR118_RS09410
   MetaNetX MNXR84426

17. Xylulokinase, EC 2.7.1.17
   ATP + D-xylulose -> ADP + proton + D-xylulose 5-phosphate(2-)  (cytosol)
   KEGG R01639; MetaNetX MNXR105255

18. 2-Deoxy-D-Ribose 1-Phosphate 1, 5-Phosphomutase Ec:5.4.2.7
   2-Deoxy-D-ribose 1-phosphate <-> 2-deoxy-D-ribose 5-phosphate(2-)  (cytosol)
   Genes: SPAR118_RS07295
   MetaNetX MNXR4396

Subsystem: Pentose phosphate pathway